One subsystem of EcuniculiGBM1 (maureencarey/paradigm), a genome-scale metabolic model of an organism or community that the file does not name: 12 reactions and 12 genes.
The model file names no subsystems; reactions are grouped by the subsystem or pathway that their identifiers have in BiGG, VMH, KEGG or MetaCyc, so a group may be only a fragment of its pathway.

1. 1 phosphatidylinositol 3 5 bisphosphate 5 phosphatase  yeast specific
   H2O + 0.01 1 Phosphatidyl D myo inositol 3 5 bisphosphate yeast specific → Phosphate + 0.01 Phosphatidyl 1D myo 3 inositol yeast specific  (cytosol)
   Genes: ECU03_1160-t26_1-p1 or ECU08_1420-t26_1-p1

2. Acyldihydroxyacetonephosphate reductase  yeast specific
   0.01 1 Acyl glycerone 3 phosphate yeast specific + H+ + NADPH → 0.01 1 Acyl sn glycerol 3 phosphate + NADP+  (cytosol)
   Genes: ECU10_0560-t26_1-p1

3. Lipid phosphate phosphatase  yeast specific
   0.01 Diacylglycerol pyrophosphate yeast specific + H2O → H+ + 0.01 Phosphatidate yeast specific + Phosphate  (cytosol)
   Genes: ECU10_1440-t26_1-p1

4. Diacylglycerol pyrophosphate phosphatase  yeast specific
   H2O + 0.01 Phosphatidate yeast specific → 0.01 1 2 Diacylglycerol yeast specific + Phosphate  (cytosol)
   Genes: ECU10_1440-t26_1-p1

5. Diacylglycerol cholinephosphotransferase  yeast specific
   0.01 1 2 Diacylglycerol yeast specific + CDPcholine → CMP + H+ + 0.01 Phosphatidylcholine yeast specific  (cytosol)
   Genes: ECU11_0620-t26_1-p1

6. Ethanolaminephosphotransferase  yeast specific
   0.01 1 2 Diacylglycerol yeast specific + CDPethanolamine → CMP + H+ + 0.01 Phosphatidylethanolamine yeast specific  (cytosol)
   Genes: ECU11_0620-t26_1-p1

7. CDP Diacylglycerol synthetase  yeast specific
   CTP + H+ + 0.01 Phosphatidate yeast specific → 0.01 CDPdiacylglycerol yeast specific + Diphosphate  (cytosol)
   Genes: ECU05_1250-t26_1-p1

8. Phosphatidylinositol synthase  yeast specific
   0.01 CDPdiacylglycerol yeast specific + Myo-Inositol → CMP + H+ + 0.01 Phosphatidyl 1D myo inositol yeast specific  (cytosol)
   Genes: ECU01_1000-t26_1-p1

9. 1 phosphatidylinositol 3 kinase  yeast specific
   ATP + 0.01 Phosphatidyl 1D myo inositol yeast specific → ADP + H+ + 0.01 Phosphatidyl 1D myo 3 inositol yeast specific  (cytosol)
   Genes: ECU02_1130-t26_1-p1 or ECU11_0450-t26_1-p1

10. Phosphatidylinositol 4 kinase  yeast specific
   ATP + 0.01 Phosphatidyl 1D myo inositol yeast specific → ADP + H+ + 0.01 Phosphatidyl 1D myo 4 inositol yeast specific  (cytosol)
   Genes: ECU03_1100-t26_1-p1 or ECU11_0450-t26_1-p1

11. Phosphatidylinositol 4 phosphate 5 kinase  yeast specfic
   ATP + 0.01 Phosphatidyl 1D myo 4 inositol yeast specific → ADP + H+ + 0.01 1 Phosphatidyl D myo inositol 4 5 bisphosphate yeast specific  (cytosol)
   Genes: ECU03_0330-t26_1-p1

12. 1 phosphatidylinositol 4 5 bisphosphate 5 phosphatase  yeast specific
   H2O + 0.01 1 Phosphatidyl D myo inositol 4 5 bisphosphate yeast specific → Phosphate + 0.01 Phosphatidyl 1D myo 4 inositol yeast specific  (cytosol)
   Genes: ECU08_1420-t26_1-p1 or ECU10_1370-t26_1-p1

Subsystem: Phospholipid Biosynthesis